One subsystem of 2702.93 (emmamglass/bacterialvaginosis_interactions), a genome-scale metabolic model of Gardnerella vaginalis: 3 reactions and 3 genes.
The model file names no subsystems; reactions are grouped by the subsystem or pathway that their identifiers have in BiGG, VMH, KEGG or MetaCyc, so a group may be only a fragment of its pathway.
Gene identifiers with a prefix, such as bado:BBMN23_0806, appear to be sequence matches in KEGG and can belong to other species.

- 6-O-phosphonato-beta-D-fructofuranose + Phosphate => H2O + Acetylphosphate + D-Erythrose4-phosphate in the cytosol. D-fructose-6-phosphate D-erythrose-4-phosphate-lyase (adding phosphate, acetyl-phosphate-forming) (EC 4.1.2.22), encoded by bado:BBMN23_0806.
- D-fructose-6-phosphate + Glyceraldehyde3-phosphate <=> D-Xylulose5-phosphate + D-Erythrose4-phosphate in the cytosol. Transketolase, Putative (EC 2.2.1.1), encoded by sij:SCIP_0664.
- Glycerone-phosphate + D-Erythrose4-phosphate <=> Sedoheptulose 1,7-bisphosphate in the cytosol. Sedoheptulose 1,7-Bisphosphate D-Glyceraldehyde-3-Phosphate-Lyase (EC 4.1.2.-, 4.1.2.13), encoded by bla:BLA_0119.

Subsystem: Carbon fixation in photosynthetic organisms